One subsystem of Skeletal Muscle ['T3(81363)'] (ACabbia/tissueModels-distance), a genome-scale metabolic model of an organism or community that the file does not name: 15 reactions and 18 genes.
The model file names no subsystems; reactions are grouped by the subsystem or pathway that their identifiers have in BiGG, VMH, KEGG or MetaCyc, so a group may be only a fragment of its pathway.

1. N-acetylgalactosamine kinase, EC 2.7.1.157, 2.7.1.162
   N-acetyl-D-galactosamine + ATP(4-) → N-acetyl-D-galactosamine 1-phosphate + ADP(3-) + H+  (cytoplasm)

2. N-acetylgalactosamine kinase (ITP)
   N-acetyl-D-galactosamine + ITP(3-) → N-acetyl-D-galactosamine 1-phosphate + H+ + IDP(3-)  (cytoplasm)

3. N-acetylglucosamine 2-epimerase, EC 5.1.3.8
   aldehydo-N-acetyl-D-glucosamine ⇌ aldehydo-N-acetyl-D-mannosamine  (cytoplasm)
   Genes: HGNC:9959

4. N-Acetylneuraminate 9-phosphate pyruvate-lyase (pyruvate-phosphorylating), EC 2.5.1.57
   N-acetyl-D-mannosamine 6-phosphate(2-) + H2O + phosphoenolpyruvate → N-acetylneuraminic acid 9-phosphate + phosphate  (cytoplasm)
   Genes: HGNC:19237

5. N-Acetylneuraminate 9-phosphate phosphohydrolase, EC 3.1.3.29
   N-acetylneuraminic acid 9-phosphate + H2O → N-acetylneuraminate + phosphate  (cytoplasm)
   Genes: HGNC:124 or HGNC:16140 or HGNC:29609

6. CMP sialic acid synthase
   N-acetylneuraminate + CTP(4-) → CMP-N-acetyl-beta-neuraminate(2-) + diphosphate(3-)  (cytoplasm)
   Genes: HGNC:18290

7. CMP sialic acid synthase, nuclear, EC 2.7.7.43
   N-acetylneuraminate + CTP(4-) → CMP-N-acetyl-beta-neuraminate(2-) + diphosphate(3-)  (nucleus)
   Genes: HGNC:18290

8. hexokinase (D-glucosamine:ATP), EC 2.7.1.1, 2.7.1.8
   ATP(4-) + D-glucosamine → ADP(3-) + D-glucosamine 6-phosphate + H+  (cytoplasm)
   Genes: HGNC:23302 or HGNC:4195 or HGNC:4922 or HGNC:4923 or HGNC:4925

9. N-acetylglucosamine-6-phosphate synthase
   acetyl-CoA(4-) + D-glucosamine 6-phosphate → N-acetyl-D-glucosamine 6-phosphate(2-) + coenzyme A(4-) + H+  (cytoplasm)
   Genes: HGNC:19980

10. Glycolysis / Glyconeogenesis EC:2.7.1.1
   D-glucosamine + ITP(3-) → D-glucosamine 6-phosphate + H+ + IDP(3-)  (cytoplasm)
   Genes: HGNC:4922 or HGNC:4923 or HGNC:4925

11. Glycolysis / Glyconeogenesis EC:2.7.1.1
   dATP(4-) + D-glucosamine → dADP(3-) + D-glucosamine 6-phosphate + H+  (cytoplasm)
   Genes: HGNC:4922 or HGNC:4923 or HGNC:4925

12. GDP-L-fucose:NADP+ 4-oxidoreductase (3,5-epimerizing) Fructose and mannose metabolism EC:1.1.1.271
   GDP-4-dehydro-6-deoxy-alpha-D-mannose(2-) + H+ + NADH(2-) → GDP-L-fucose(2-) + NAD(1-)  (cytoplasm)
   Genes: HGNC:12390

13. EC:3.2.1.14
   2 chitin + H2O → 3 N,N'-diacetylchitobiose  (extracellular space)
   Genes: HGNC:17432 or HGNC:1936

14. Transport reaction
   N,N'-diacetylchitobiose [extracellular space] → N,N'-diacetylchitobiose [lysosome]

15. beta-N-acetylhexosaminidase Aminosugars metabolism EC:3.2.1.52
   N,N'-diacetylchitobiose + H2O → 2 aldehydo-N-acetyl-D-glucosamine  (lysosome)
   Genes: HGNC:4878 and HGNC:4879 and HGNC:7056

Genes: HGNC:9959, HGNC:19980, HGNC:19237, HGNC:124, HGNC:16140, HGNC:29609, HGNC:18290, HGNC:23302, HGNC:4195, HGNC:4922, HGNC:4923, HGNC:4925, HGNC:4878, HGNC:4879, HGNC:7056, HGNC:12390, HGNC:17432, HGNC:1936

Subsystem: Aminosugar metabolism